Reactions with no subsystem in Streptococcus pneumoniae 5185 06
Subsystem of AGORA2 Streptococcus pneumoniae 5185 06, a genome-scale metabolic model of Streptococcus pneumoniae 5185 06, version 2.01. It holds 4 reactions and 4 genes.

- ADP [cytosol] + 4 H+ [extracellular space] + phosphate [cytosol] → ATP [cytosol] + H2O [cytosol] + 3 H+ [cytosol]. ATP synthase (four protons for one ATP) (EC 3.6.3.14), encoded by unknown gene and SPAR127_RS10000 and unknown genes and SPAR127_RS10010 and unknown gene and SPAR127_RS10020 and unknown gene and SPAR127_RS10015.
- H+ + Menaquinol 8 + Trimethylamine N-oxide → H2O + Menaquinone 8 + trimethylamine in the cytosol. Trimethylamine N-oxide reductase (menaquinol 8) (EC 1.6.6.9), no gene assigned.
- 0.0079397 10-Formyltetrahydrofolate + 0.0079397 2-Demethylmenaquinone 8 + 0.0079397 5-Methyltetrahydrofolate + 0.0079397 acyl carrier protein + 0.0018061 Peptidoglycan polymer (n subunits) + 0.0079397 Adenosylcobalamin + 0.0018061 Anteisoheptadecanoyllipoteichoic acid (n=24), linked, unsubstituted + 0.0018061 Anteisoheptadecanoyllipoteichoic acid (n=24), linked, N-acetyl-D-glucosamine + 0.0018061 Anteisoheptadecanoyllipoteichoic acid (n=24), linked, D-alanine substituted + 0.0018061 Anteisoheptadecanoyllipoteichoic acid (n=24), linked, glucose substituted + 0.26756 L-alanine + 0.0079397 S-Adenosyl-L-methionine + 0.1934 L-arginine + 0.14833 L-asparagine + 0.14833 L-aspartate + 41.2914 ATP + 0.0079397 calcium(2+) + 0.0079397 Chloride + 0.0085871 cardiolipin (tetraoctadecanoyl, n-C18:0) + 0.0085871 cardiolipin (14-methyl-hexadecanoyl, anteiso-C17) + 0.0085871 cardiolipin (15-methyl-hexadecanoyl, iso-C17) + 0.0079397 CoA + 0.0079397 Co2+ + 0.026124 CTP + 0.0079397 Cu2+ + 0.056954 L-cysteine + 0.016153 dATP + 0.010724 dCTP + 0.010724 dGTP + DNA replication + 0.016153 dTTP + 0.0079397 FAD + 0.0079397 Fe2+ + 0.0079397 Fe3+ + 0.261 L-glutamine + 0.261 L-glutamate + 0.40933 Glycine + 0.0018061 glycerol teichoic acid (n=45), linked, unsubstituted + 0.0018061 glycerol teichoic acid (n=45), linked, D-ala substituted + 0.0018061 glycerol teichoic acid (n=45), linked, glucose substituted + 0.0079397 Reduced glutathione + 0.042403 GTP + 41.257 H+ + 0.081948 L-histidine + 0.0018061 Isoheptadecanoyllipoteichoic acid (n=24), linked, unsubstituted + 0.0018061 Isoheptadecanoyllipoteichoic acid (n=24), linked, N-acetyl-D-glucosamine + 0.0018061 Isoheptadecanoyllipoteichoic acid (n=24), linked, D-alanine substituted + 0.0018061 Isoheptadecanoyllipoteichoic acid (n=24), linked, glucose substituted + 0.27043 L-isoleucine + 0.0079397 potassium + 0.34746 L-leucine + 0.3237 L-lysine + 0.1135 L-methionine + 0.0079397 magnesium + 0.0079397 Mn2+ + 0.0079397 Menaquinone 8 + 0.0079397 NAD+ + 0.0079397 NADP+ + 0.0085871 phosphatidylethanolamine (dioctadecanoyl, n-C18:0) + 0.0085871 Phosphatidylethanolamine (14-methyl-hexadecanoyl, anteiso-C17) + 0.0085871 Phosphatidylethanolamine (15-methyl-hexadecanoyl, iso-C17) + 0.0085871 Phosphatidylglycerol (dioctadecanoyl, n-C18:0) + 0.0085871 Phosphatidylglycerol (14-methyl-hexadecanoyl, anteiso-C17) + 0.0085871 Phosphatidylglycerol (15-methyl-hexadecanoyl, iso-C17) + 0.17619 L-phenylalanine + 0.0079397 Protoheme + 0.16103 L-proline + Protein biosynthesis + 0.0079397 Putrescine + 0.0079397 Pyridoxal 5-phosphate + 0.0079397 Ubiquinone-8 + 0.0079397 Riboflavin + RNA transcription + 0.21675 L-serine + 0.0079397 Siroheme + 0.0079397 sulfate + 0.0079397 Spermidine + 0.0018061 Stearoyllipoteichoic acid (n=24), linked, unsubstituted + 0.0018061 Stearoyllipoteichoic acid (n=24), linked, N-acetyl-D-glucosamine + 0.0018061 Stearoyllipoteichoic acid (n=24), linked, D-alanine substituted + 0.0018061 Stearoyllipoteichoic acid (n=24), linked, glucose substituted + 0.0018061 minor teichoic acid (acetylgalactosamine glucose phosphate, n=30) + 0.0079397 5,6,7,8-Tetrahydrofolate + 0.0079397 Thiamine diphosphate + 0.18684 L-threonine + 0.054496 L-tryptophan + 0.11104 L-tyrosine + 0.0018061 Undecaprenyl diphosphate + 0.028225 UTP + 0.30772 L-valine + 0.0079397 Zinc → 0.0072242 Peptidoglycan polymer (n-1 subunits) + 41.257 ADP + 0.0079397 apoprotein + Produced biomass + 0.0079397 Cobinamide + 0.0079397 5,6-Dimethylbenzimidazole + 45.354 H2O + 41.2491 phosphate + 0.1849 Diphosphate in the cytosol. bio1, no gene assigned.
- 2-Demethylmenaquinol 8 + H+ + Trimethylamine N-oxide → 2-Demethylmenaquinone 8 + H2O + trimethylamine in the cytosol. Trimethylamine N-oxide reductase (demethylmenaquinol 8) (EC 1.6.6.9), no gene assigned.